The Consensus Genome-Scale Metabolic Model of Yeast (hongzhonglu/digital_cell_course): Butanoate metabolism
Organism: Saccharomyces cerevisiae S288C
6 reactions and 5 genes.

1. (R,R)-butanediol dehydrogenase (r_0003), EC 1.1.1.4
   (R,R)-2,3-butanediol + NAD ⇌ (R)-acetoin + H+ + NADH  (cytoplasm)
   Genes: BDH1

2. acetaldehyde condensation (r_0095), EC 4.1.1.-, 4.1.1.1, 4.1.1.43, 4.1.1.74
   2 acetaldehyde → (R)-acetoin  (cytoplasm)
   Genes: PDC6 or PDC1 or PDC5
   Evidence: PMID 12902239

3. (R)-Acetoin:NAD+ oxidoreductase (r_4153), EC 1.1.1.303
   H+ + NADH + diacetyl → (R)-acetoin + NAD  (cytoplasm)
   Genes: BDH2
   Note: added after new annotation (PR #142) | rxnDirection curated (PR #227)

4. Probable diacetyl reductase [(R)-acetoin forming] 2 (EC 1.1.1.303) (r_4154)
   NAD [nucleus] + (R)-acetoin [nucleus] ⇌ H+ [cytoplasm] + diacetyl [nucleus] + NADH [nucleus]
   Genes: BDH2
   Note: added after new annotation (PR #142)

5. Acetoacetate:CoA ligase (AMP-forming) (r_4396), EC 6.2.1.16
   ATP + coenzyme A + acetoacetate → acetoacetyl-CoA + AMP + diphosphate  (cytoplasm)
   Note: added after the Biolog update (PR #149); rhea:16117;acetoacetate_C Source

6. meso-2,3-butanediol dehydrogenase (r_4763), EC 1.1.1.-
   NAD + meso-2,3-butanediol ⇌ H+ + NADH + acetoin  (cytoplasm)
   Genes: BDH2 or BDH1
   Note: New rxns from databases curation (PR #304)